Coenzymes and prosthetic groups in an organism or community that the file does not name
Subsystem of P1_A3 (Mvgnu/glyclact), a genome-scale metabolic model of an organism or community that the file does not name. It holds 6 reactions and 7 genes.
The model file names no subsystems; reactions are grouped by the subsystem or pathway that their identifiers have in BiGG, VMH, KEGG or MetaCyc, so a group may be only a fragment of its pathway.

- 5-amino-1-(5-phospho-D-ribosyl)imidazole + H2O → 4-Amino-5-hydroxymethyl-2-methylpyrimidine + Glycolaldehyde + 0.5 O2 + Phosphate in the cytosol. 4 amino 5 hydroxymethyl 2 methylpyrimidine synthetase, encoded by LPDLLENK_03781.
- Dethiobiotin + 2 Sulfur → Biotin + Hydrogen sulfide in the cytosol. Biotin synthase (EC 2.8.1.6), encoded by LPDLLENK_00654.
- Fe2+ + Protoporphyrin → 2 H+ + Protoheme in the cytosol. Heme B synthesis reaction (EC 4.99.1.1), encoded by LPDLLENK_03877.
- 2 S-Adenosyl-L-methionine + Uroporphyrinogen III → 2 S-Adenosyl-L-homocysteine + 2 H+ + Dihydrosirohydrochlorin in the cytosol. Uroporphyrinogen methyltransferase (EC 2.1.1.107), encoded by LPDLLENK_00590 or LPDLLENK_02330.
- NAD+ + Dihydrosirohydrochlorin → H+ + NADH + Sirohydrochlorin in the cytosol. Sirohydrochlorin dehydrogenase  NAD (EC 1.3.1.76), encoded by LPDLLENK_00591.
- Fe2+ + Sirohydrochlorin → 2 H+ + Siroheme in the cytosol. Sirohydrochlorin ferrochetalase (EC 4.99.1.4), encoded by LPDLLENK_02329.